One subsystem of SRR9205885.asm1 (Gibbons-Lab/2021_microbiome_course_data), a genome-scale metabolic model of an organism or community that the file does not name: 129 reactions and 106 genes.
The model file names no subsystems; reactions are grouped by the subsystem or pathway that their identifiers have in BiGG, VMH, KEGG or MetaCyc, so a group may be only a fragment of its pathway.

1. 4-amino-4-deoxychorismate synthase, EC 2.6.1.85
   Chorismate + L-Glutamine → 4-amino-4-deoxychorismate + L-Glutamate  (cytosol)
   Genes: k141_0_72 or k141_54_86 or k141_54_87 or (k141_0_72 and k141_54_86) or (k141_54_86 and k141_54_87)

2. 4-aminobenzoate synthase, EC 4.1.3.38
   4-amino-4-deoxychorismate → 4-Aminobenzoate + H+ + Pyruvate  (cytosol)
   Genes: k141_0_72 or k141_54_86 or k141_8_91

3. Dihydropteroate synthase, EC 2.5.1.15
   4-Aminobenzoate + 6-hydroxymethyl-dihydropterin pyrophosphate → Dihydropteroate + Diphosphate  (cytosol)
   Genes: k141_47_295

4. Dihydrofolate synthase, EC 6.3.2.12, 6.3.2.17
   ATP + Dihydropteroate + L-Glutamate → ADP + 7,8-Dihydrofolate + H+ + Phosphate  (cytosol)
   Genes: k141_33_35

5. Dihydrofolate reductase, EC 1.5.1.3
   7,8-Dihydrofolate + H+ + NADPH ⇌ NADP+ + 5,6,7,8-Tetrahydrofolate  (cytosol)
   Genes: k141_21_105 or k141_21_106 or k141_47_434

6. 1-deoxy-D-xylulose 5-phosphate synthase, EC 2.2.1.7
   Glyceraldehyde 3-phosphate + H+ + Pyruvate → CO2 + 1-deoxy-D-xylulose 5-phosphate  (cytosol)
   Genes: k141_28_50 or k141_51_57

7. 1-deoxy-D-xylulose reductoisomerase, EC 1.1.1.267
   1-deoxy-D-xylulose 5-phosphate + H+ + NADPH → 2-C-methyl-D-erythritol 4-phosphate + NADP+  (cytosol)
   Genes: k141_21_19

8. 2-C-methyl-D-erythritol 4-phosphate cytidylyltransferase, EC 2.7.7.60
   2-C-methyl-D-erythritol 4-phosphate + CTP + H+ → 4-(cytidine 5'-diphospho)-2-C-methyl-D-erythritol + Diphosphate  (cytosol)
   Genes: k141_51_224 or k141_51_260

9. 4-(cytidine 5'-diphospho)-2-C-methyl-D-erythritol kinase, EC 2.7.1.148
   4-(cytidine 5'-diphospho)-2-C-methyl-D-erythritol + ATP → 2-phospho-4-(cytidine 5'-diphospho)-2-C-methyl-D-erythritol + ADP + H+  (cytosol)
   Genes: k141_54_234

10. 2-C-methyl-D-erythritol 2,4-cyclodiphosphate synthase, EC 4.6.1.12
   2-phospho-4-(cytidine 5'-diphospho)-2-C-methyl-D-erythritol → 2-C-methyl-D-erythritol 2,4-cyclodiphosphate + CMP  (cytosol)
   Genes: k141_51_260

11. 2C-methyl-D-erythritol 2,4 cyclodiphosphate dehydratase
   2-C-methyl-D-erythritol 2,4-cyclodiphosphate + NADH → 1-hydroxy-2-methyl-2-(E)-butenyl 4-diphosphate + H2O + NAD+  (cytosol)
   Genes: k141_5_78

12. 1-hydroxy-2-methyl-2-(E)-butenyl 4-diphosphate reductase (dmpp), EC 1.17.1.2
   1-hydroxy-2-methyl-2-(E)-butenyl 4-diphosphate + H+ + NADH → Dimethylallyl diphosphate + H2O + NAD+  (cytosol)
   Genes: k141_48_32

13. Dimethylallyltranstransferase, EC 2.5.1.1
   Dimethylallyl diphosphate + Isopentenyl diphosphate → Geranyl diphosphate + Diphosphate  (cytosol)
   Genes: k141_21_124 or k141_64_177

14. Geranyltranstransferase, EC 2.5.1.10
   Geranyl diphosphate + Isopentenyl diphosphate → Farnesyl diphosphate + Diphosphate  (cytosol)
   Genes: k141_21_124 or k141_47_372 or k141_64_177

15. Octaprenyl pyrophosphate synthase, EC 2.5.1.90
   Farnesyl diphosphate + 5 Isopentenyl diphosphate → All-trans-Octaprenyl diphosphate + 5 Diphosphate  (cytosol)
   Genes: k141_64_177

16. 1,4-dihydroxy-2-naphthoate octaprenyltransferase, EC 2.5.1.74
   1,4-Dihydroxy-2-naphthoate + H+ + All-trans-Octaprenyl diphosphate → 2-Demethylmenaquinol 8 + CO2 + Diphosphate  (cytosol)
   Genes: k141_21_9

17. S-adenosylmethione:2-demthylmenaquinole methyltransferase (menaquinone 8), EC 2.1.1.163
   2-Demethylmenaquinol 8 + S-Adenosyl-L-methionine → S-Adenosyl-L-homocysteine + H+ + Menaquinol 8  (cytosol)
   Genes: k141_20_69

18. Undecaprenyl diphosphate synthase, EC 2.5.1.31
   Farnesyl diphosphate + 8 Isopentenyl diphosphate + H+ → 8 Diphosphate + Undecaprenyl diphosphate  (cytosol)
   Genes: k141_47_372 or (k141_47_372 and k141_64_177)

19. 1-hydroxy-2-methyl-2-(E)-butenyl 4-diphosphate reductase (ipdp), EC 1.17.1.2
   1-hydroxy-2-methyl-2-(E)-butenyl 4-diphosphate + H+ + NADH → H2O + Isopentenyl diphosphate + NAD+  (cytosol)
   Genes: k141_48_32

20. Pyridoxine 5'-phosphate synthase
   1-deoxy-D-xylulose 5-phosphate + NAD+ + O-Phospho-4-hydroxy-L-threonine → CO2 + 2 H2O + H+ + NADH + Pyridoxine 5'-phosphate + Phosphate  (cytosol)
   Genes: k141_48_69 or (k141_48_69 and k141_51_229)

21. Pyridoxine 5'-phosphate oxidase, EC 1.4.3.5
   O2 + Pyridoxine 5'-phosphate → Hydrogen peroxide + Pyridoxal 5'-phosphate  (cytosol)
   Genes: k141_74_160

22. D-alanine transaminase
   D-Alanine + Pyridoxal 5'-phosphate → Pyridoxamine 5'-phosphate + Pyruvate  (cytosol)
   Genes: k141_54_346

23. Pyridoxamine 5'-phosphate oxidase, EC 1.4.3.5
   H2O + O2 + Pyridoxamine 5'-phosphate → Hydrogen peroxide + Ammonium + Pyridoxal 5'-phosphate  (cytosol)
   Genes: k141_74_160

24. Alanine transaminase
   L-Alanine + Pyridoxal 5'-phosphate → Pyridoxamine 5'-phosphate + Pyruvate  (cytosol)
   Genes: k141_54_346

25. Pyridoxal 5-phosphate phosphatase, EC 3.1.3.74
   H2O + Pyridoxal 5'-phosphate → Phosphate + Pyridoxal  (cytosol)
   Genes: k141_39_36

26. Pyridoxine 5-phosphate phosphatase, EC 3.1.3.74
   H2O + Pyridoxine 5'-phosphate → Phosphate + Pyridoxine  (cytosol)
   Genes: k141_39_36

27. Pyridoxine kinase, EC 2.7.1.35
   ATP + Pyridoxine → ADP + H+ + Pyridoxine 5'-phosphate  (cytosol)
   Genes: k141_12_83

28. Thiazole phosphate synthesis
   ATP + L-Cysteine + 1-deoxy-D-xylulose 5-phosphate + L-Tyrosine → 4-Hydroxy-benzyl alcohol + 4-Methyl-5-(2-phosphoethyl)-thiazole + L-Alanine + AMP + CO2 + H2O + H+ + Diphosphate  (cytosol)
   Genes: k141_43_21 or k141_47_71 or k141_54_259 or k141_54_262 or (k141_47_71 and k141_54_259) or (k141_54_259 and k141_54_260 and k141_54_262) or (k141_54_259 and k141_54_260 and k141_54_262 and k141_54_264)

29. Thiamine-phosphate diphosphorylase, EC 2.5.1.3
   2-Methyl-4-amino-5-hydroxymethylpyrimidine diphosphate + 4-Methyl-5-(2-phosphoethyl)-thiazole + H+ → Diphosphate + Thiamin monophosphate  (cytosol)
   Genes: k141_0_99 or k141_54_263

30. Thiamine-phosphate kinase, EC 2.7.4.16
   ATP + Thiamin monophosphate → ADP + Thiamine diphosphate  (cytosol)
   Genes: k141_23_73

31. 2-oxoglutarate decarboxylase, EC 4.1.1.71
   2-Oxoglutarate + H+ + Thiamine diphosphate → CO2 + Succinate semialdehyde-thiamin diphosphate anion  (cytosol)
   Genes: k141_39_38

32. 2-succinyl-6-hydroxy-2,4-cyclohexadiene 1-carboxylate synthase
   Isochorismate + Succinate semialdehyde-thiamin diphosphate anion → 2-Succinyl-6-hydroxy-2,4-cyclohexadiene-1-carboxylate + Pyruvate + Thiamine diphosphate  (cytosol)
   Genes: k141_39_38

33. O-succinylbenzoate-CoA synthase, EC 4.2.1.113
   2-Succinyl-6-hydroxy-2,4-cyclohexadiene-1-carboxylate → H2O + O-Succinylbenzoate  (cytosol)

34. O-succinylbenzoate-CoA ligase, EC 6.2.1.26
   ATP + CoA + O-Succinylbenzoate → AMP + Diphosphate + O-Succinylbenzoyl-CoA  (cytosol)
   Genes: k141_5_446

35. 1,4-dihydroxy-2-napthoyl-CoA synthase
   H+ + O-Succinylbenzoyl-CoA → 1,4-dihydroxy-2-napthoyl-CoA + H2O  (cytosol)
   Genes: k141_39_39

36. 1,4-dihydroxy-2-napthoyl-CoA thioesterase
   1,4-dihydroxy-2-napthoyl-CoA + H2O → CoA + 1,4-Dihydroxy-2-naphthoate + H+  (cytosol)
   Genes: k141_39_36

37. Naphthoate synthase, EC 4.1.3.36
   O-Succinylbenzoyl-CoA → CoA + 1,4-Dihydroxy-2-naphthoate  (cytosol)
   Genes: k141_39_39

38. Thiamin pyrophosphatase, EC 3.6.1.-, 3.6.1.15
   H2O + Thiamine diphosphate → H+ + Phosphate + Thiamin monophosphate  (cytosol)
   Genes: k141_64_38

39. 8-amino-7-oxononanoate synthase, EC 2.3.1.47
   L-Alanine + H+ + Pimeloyl-CoA ⇌ 8-Amino-7-oxononanoate + CO2 + CoA  (cytosol)
   Genes: k141_0_219 or k141_28_15 or k141_28_98

40. Adenosylmethionine-8-amino-7-oxononanoate transaminase, EC 2.6.1.62
   8-Amino-7-oxononanoate + S-Adenosyl-L-methionine ⇌ S-Adenosyl-4-methylthio-2-oxobutanoate + 7,8-Diaminononanoate  (cytosol)
   Genes: k141_28_97

41. Dethiobiotin synthase, EC 6.3.3.3
   ATP + CO2 + 7,8-Diaminononanoate → ADP + Dethiobiotin + 3 H+ + Phosphate  (cytosol)
   Genes: k141_28_101

42. Biotin synthase (ala-L producing)
   L-Cysteine + Dethiobiotin ⇌ L-Alanine + Biotin + 2 H+  (cytosol)
   Genes: k141_28_97

43. Biotin synthase, EC 2.8.1.6
   Dethiobiotin + 2 Sulfur ⇌ Biotin + Hydrogen sulfide  (cytosol)
   Genes: k141_28_97 or k141_43_22

44. Biotin synthase, EC 2.8.1.6
   S-Adenosyl-L-methionine + Dethiobiotin + Sulfur → Biotin + 5'-Deoxyadenosine + H+ + L-Methionine  (cytosol)
   Genes: k141_28_97

45. 5'-deoxyadenosine nuclosidase
   5'-Deoxyadenosine + H2O → 5'-deoxyribose + Adenine  (cytosol)

46. DTBTST
   2 S-Adenosyl-L-methionine + Dethiobiotin + Sulfur → Biotin + 2 5'-Deoxyadenosine + 2 L-Methionine  (cytosol)
   Genes: k141_28_97

47. Glutamyl-tRNA synthetase, EC 6.1.1.17, 6.1.1.24
   ATP + L-Glutamate + TRNA (Glu) → AMP + L-Glutamyl-tRNA(Glu) + Diphosphate  (cytosol)
   Genes: k141_11_9 or k141_33_45

48. Glutamyl-tRNA reductase, EC 1.2.1.70
   L-Glutamyl-tRNA(Glu) + H+ + NADPH → L-Glutamate 1-semialdehyde + NADP+ + TRNA (Glu)  (cytosol)

49. Glutamate-1-semialdehyde aminotransferase, EC 5.4.3.8
   L-Glutamate 1-semialdehyde ⇌ 5-Amino-4-oxopentanoate  (cytosol)

50. Porphobilinogen synthase, EC 4.2.1.24
   2 5-Amino-4-oxopentanoate → 2 H2O + H+ + Porphobilinogen  (cytosol)

51. O-Phospho-4-hydroxy-L-threonine:2-oxoglutarate aminotransferase, EC 2.6.1.52
   L-Glutamate + 2-Oxo-3-hydroxy-4-phosphobutanoate ⇌ 2-Oxoglutarate + O-Phospho-4-hydroxy-L-threonine  (cytosol)
   Genes: k141_76_280

52. 2-succinyl-5-enolpyruvyl-6-hydroxy-3-cyclohexene-1-carboxylate synthase, EC 2.2.1.9
   2-Oxoglutarate + H+ + Isochorismate → 2-succinyl-5-enolpyruvyl-6-hydroxy-3-cyclohexene-1-carboxylate + CO2  (cytosol)
   Genes: k141_39_38

53. 2-succinyl-6-hydroxy-2,4-cyclohexadiene 1-carboxylate synthase, EC 4.2.99.20
   2-succinyl-5-enolpyruvyl-6-hydroxy-3-cyclohexene-1-carboxylate → 2-Succinyl-6-hydroxy-2,4-cyclohexadiene-1-carboxylate + Pyruvate  (cytosol)
   Genes: k141_39_38

54. 4-Hydroxy-L-threonine synthase, EC 4.2.3.1
   H2O + O-Phospho-4-hydroxy-L-threonine → 4-Hydroxy-L-threonine + Phosphate  (cytosol)
   Genes: k141_65_8

55. 4-Hydroxy-L-threonine kinase, EC 2.7.1
   4-Hydroxy-L-threonine + ATP → ADP + H+ + O-Phospho-4-hydroxy-L-threonine  (cytosol)

56. Adenosyl cobinamide kinase, EC 2.7.1.156
   Adenosyl cobinamide + ATP → Adenosyl cobinamide phosphate + ADP + H+  (cytosol)
   Genes: k141_21_171

57. 4-amino-2-methyl-5-phosphomethylpyrimidine synthetase
   5-amino-1-(5-phospho-D-ribosyl)imidazole + H2O + NAD+ → 4-Amino-2-methyl-5-phosphomethylpyrimidine + 2 Formate + 3 H+ + NADH  (cytosol)
   Genes: k141_54_261

58. Phosphomethylpyrimidine kinase, EC 2.7.4.7
   4-Amino-2-methyl-5-phosphomethylpyrimidine + ATP → 2-Methyl-4-amino-5-hydroxymethylpyrimidine diphosphate + ADP  (cytosol)
   Genes: k141_0_99 or k141_12_83

59. Aspartate 1-decarboxylase, EC 4.1.1.11, 4.1.1.15
   L-Aspartate + H+ → Beta-Alanine + CO2  (cytosol)
   Genes: k141_17_2 or k141_20_16

60. Pantothenate synthase, EC 6.3.2.1
   Beta-Alanine + ATP + (R)-Pantoate → AMP + H+ + (R)-Pantothenate + Diphosphate  (cytosol)
   Genes: k141_20_17

61. Pantothenate kinase, EC 2.7.1.33
   ATP + (R)-Pantothenate → D-4'-Phosphopantothenate + ADP + H+  (cytosol)

62. Phosphopantothenate-cysteine ligase, EC 6.3.2.5
   D-4'-Phosphopantothenate + CTP + L-Cysteine → N-((R)-4-Phosphopantothenoyl)-L-cysteine + CMP + H+ + Diphosphate  (cytosol)
   Genes: k141_28_6

63. Phosphopantothenoylcysteine decarboxylase, EC 4.1.1.36
   N-((R)-4-Phosphopantothenoyl)-L-cysteine + H+ → CO2 + Pantetheine 4'-phosphate  (cytosol)
   Genes: k141_28_6

64. Pantetheine-phosphate adenylyltransferase, EC 2.7.7.3
   ATP + H+ + Pantetheine 4'-phosphate → Dephospho-CoA + Diphosphate  (cytosol)
   Genes: k141_5_238

65. Dephospho-CoA kinase, EC 2.7.1.24
   ATP + Dephospho-CoA → ADP + CoA + H+  (cytosol)
   Genes: k141_37_88

66. L-aspartate oxidase
   L-Aspartate + Ubiquinone-8 → H+ + Iminoaspartate + Ubiquinol-8  (cytosol)
   Genes: k141_64_88

67. Quinolinate synthase, EC 2.5.1.72
   Dihydroxyacetone phosphate + Iminoaspartate → 2 H2O + Phosphate + Quinolinate  (cytosol)
   Genes: k141_64_50

68. Nicotinate-nucleotide diphosphorylase (carboxylating), EC 2.4.2.19
   2 H+ + 5-Phospho-alpha-D-ribose 1-diphosphate + Quinolinate → CO2 + Nicotinate D-ribonucleotide + Diphosphate  (cytosol)
   Genes: k141_6_14

69. L-aspartate oxidase
   L-Aspartate + Menaquinone 8 → H+ + Iminoaspartate + Menaquinol 8  (cytosol)
   Genes: k141_64_88

70. L-aspartate oxidase, EC 1.5.99
   L-Aspartate + Fumarate → H+ + Iminoaspartate + Succinate  (cytosol)
   Genes: k141_64_88

71. L-aspartate oxidase, EC 1.4.3.16
   L-Aspartate + O2 → Hydrogen peroxide + H+ + Iminoaspartate  (cytosol)
   Genes: k141_64_88

72. 6-carboxyhexanoate-CoA ligase, EC 6.2.1.14
   ATP + CoA + Pimelate → AMP + Pimeloyl-CoA + Diphosphate  (cytosol)

73. 3,4-Dihydroxy-2-butanone-4-phosphate synthase, EC 4.1.99.12
   D-Ribulose 5-phosphate → 3,4-dihydroxy-2-butanone 4-phosphate + Formate  (cytosol)
   Genes: k141_45_7

74. Riboflavin synthase, EC 2.5.1.78, 2.5.1.9
   4-(1-D-Ribitylamino)-5-aminouracil + 3,4-dihydroxy-2-butanone 4-phosphate → 6,7-Dimethyl-8-(1-D-ribityl)lumazine + 2 H2O + Phosphate  (cytosol)
   Genes: k141_20_38 or k141_33_51 or (k141_20_38 and k141_33_51)

75. Riboflavin synthase, EC 2.5.1.9
   2 6,7-Dimethyl-8-(1-D-ribityl)lumazine → 4-(1-D-Ribitylamino)-5-aminouracil + Riboflavin C17H20N4O6  (cytosol)
   Genes: k141_20_38 or k141_33_51 or (k141_20_38 and k141_33_51)

76. Riboflavin kinase, EC 2.7.1.26
   ATP + Riboflavin C17H20N4O6 → ADP + FMN C17H19N4O9P + H+  (cytosol)
   Genes: k141_5_93

77. FMN adenylyltransferase, EC 2.7.7.2
   ATP + FMN C17H19N4O9P + H+ → FAD + Diphosphate  (cytosol)
   Genes: k141_5_93

78. FMN reductase, EC 1.5.1.-, 1.5.1.38, 1.5.1.39
   FMN C17H19N4O9P + H+ + NADPH → Reduced FMN + NADP+  (cytosol)
   Genes: k141_28_55 or k141_54_71

79. 2 3 dihydroxybenzoylserine hydrolase
   2,3-dihydroxybenzoylserine + H2O → 2,3-Dihydroxybenzoate + L-Serine  (cytosol)

80. 2,3-dihydro-2,3-dihydroxybenzoate dehydrogenase, EC 1.3.1.28
   2,3-Dihydro-2,3-dihydroxybenzoate + NAD+ ⇌ 2,3-Dihydroxybenzoate + H+ + NADH  (cytosol)
   Genes: k141_47_434

81. 1-Deoxy-D-xylulose kinase, EC 2.7.1
   ATP + 1-deoxy-D-xylulose → ADP + 1-deoxy-D-xylulose 5-phosphate + H+  (cytosol)
   Genes: k141_0_101 or k141_46_9

82. Erythrose 4-phosphate dehydrogenase, EC 1.2.1.72
   D-Erythrose 4-phosphate + H2O + NAD+ ⇌ 4-Phospho-D-erythronate + 2 H+ + NADH  (cytosol)
   Genes: k141_20_28

83. Erythronate 4-phosphate (4per) dehydrogenase, EC 1.1.1.290
   4-Phospho-D-erythronate + NAD+ ⇌ H+ + NADH + 2-Oxo-3-hydroxy-4-phosphobutanoate  (cytosol)
   Genes: k141_47_13 or k141_6_3

84. GDP diphosphokinase, EC 2.7.6.5
   ATP + GDP → AMP + H+ + Guanosine 3',5'-bis(diphosphate)  (cytosol)
   Genes: k141_51_129 or k141_54_299

85. Guanosine-3',5'-bis(diphosphate) 3'-diphosphatase, EC 3.1.7.2
   H2O + Guanosine 3',5'-bis(diphosphate) → GDP + Diphosphate  (cytosol)
   Genes: k141_48_38 or k141_51_129

86. Glutathione oxidoreductase, EC 1.8.1.7
   Oxidized glutathione + H+ + NADPH ⇌ 2 Reduced glutathione + NADP+  (cytosol)
   Genes: k141_5_52 or k141_70_3

87. Formaldehyde glutathione ligase (spontaneous), EC 4.4.1.22
   Formaldehyde + Reduced glutathione ⇌ Hydroxymethylglutathione  (cytosol)
   Genes: none (spontaneous)

88. Formaldehyde dehydrogenase, EC 1.1.1.284
   Hydroxymethylglutathione + NAD+ ⇌ S-Formylglutathione + H+ + NADH  (cytosol)
   Genes: k141_12_20 or k141_47_238

89. S-Formylglutathione hydralase, EC 3.1.2.12
   S-Formylglutathione + H2O → Formate + Reduced glutathione + H+  (cytosol)
   Genes: k141_57_81

90. Glutathione hydralase (periplasmic), EC 3.4.19.13
   Reduced glutathione + H2O → Cys Gly + L-Glutamate  (periplasm)

91. GTP cyclohydrolase I, EC 3.5.4.16
   GTP + H2O → 2-Amino-4-hydroxy-6-(erythro-1,2,3-trihydroxypropyl)dihydropteridine triphosphate + Formate + H+  (cytosol)
   Genes: k141_51_216

92. Dihydroneopterin triphosphate pyrophosphatase, EC 3.6.1.67
   2-Amino-4-hydroxy-6-(erythro-1,2,3-trihydroxypropyl)dihydropteridine triphosphate + H2O → Dihydroneopterin monophosphate + H+ + Diphosphate  (cytosol)
   Genes: k141_43_11 or k141_5_368 or k141_76_264

93. Dihydroneopterin monophosphate dephosphorylase, EC 3.6.1.-
   Dihydroneopterin monophosphate + H2O → Dihydroneopterin + Phosphate  (cytosol)
   Genes: k141_43_11 or k141_76_264

94. Dihydroneopterin aldolase reversible, EC 4.1.2.25
   Dihydroneopterin ⇌ 6-hydroxymethyl dihydropterin + Glycolaldehyde  (cytosol)
   Genes: k141_74_93

95. 6-hydroxymethyl-dihydropterin pyrophosphokinase, EC 2.7.6.3
   6-hydroxymethyl dihydropterin + ATP → 6-hydroxymethyl-dihydropterin pyrophosphate + AMP + H+  (cytosol)
   Genes: k141_47_295 or k141_64_115

96. GTP cyclohydrolase II (25drapp), EC 3.5.4.25
   GTP + 3 H2O → 2,5-Diamino-6-(ribosylamino)-4-(3H)-pyrimidinone 5'-phosphate + Formate + 2 H+ + Diphosphate  (cytosol)
   Genes: k141_45_7

97. Diaminohydroxyphosphoribosylaminopryrimidine deaminase (25drapp), EC 3.5.4.26
   2,5-Diamino-6-(ribosylamino)-4-(3H)-pyrimidinone 5'-phosphate + H2O + H+ → 5-Amino-6-(5'-phosphoribosylamino)uracil + Ammonium  (cytosol)
   Genes: k141_47_374

98. 5-amino-6-(5-phosphoribosylamino)uracil reductase, EC 1.1.1.193
   5-Amino-6-(5'-phosphoribosylamino)uracil + H+ + NADPH → 5-Amino-6-(5'-phosphoribitylamino)uracil + NADP+  (cytosol)
   Genes: k141_47_374

99. Pyrimidine phosphatase, EC 3.1.3.-, 3.1.3.104
   5-Amino-6-(5'-phosphoribitylamino)uracil + H2O → 4-(1-D-Ribitylamino)-5-aminouracil + Phosphate  (cytosol)
   Genes: k141_51_10 or (k141_20_38 and k141_33_51)

100. GTP diphosphokinase, EC 2.7.6.5
   ATP + GTP → AMP + Guanosine 3'-diphosphate 5'-triphosphate + H+  (cytosol)
   Genes: k141_51_129 or k141_54_299

101. Guanosine 3'-diphosphate 5'-triphosphate 3'-diphosphatase, EC 3.1.7.2
   Guanosine 3'-diphosphate 5'-triphosphate + H2O → GTP + Diphosphate  (cytosol)
   Genes: k141_48_38 or k141_51_129

102. Hydroxyethylthiazole kinase, EC 2.7.1.50
   4-Methyl-5-(2-hydroxyethyl)-thiazole + ATP → 4-Methyl-5-(2-phosphoethyl)-thiazole + ADP + H+  (cytosol)
   Genes: k141_43_21 or k141_54_263

103. Hydroxymethylpyrimidine kinase (ATP), EC 2.7.1.49
   4-Amino-5-hydroxymethyl-2-methylpyrimidine + ATP → 4-Amino-2-methyl-5-phosphomethylpyrimidine + ADP + H+  (cytosol)
   Genes: k141_0_99

104. Isochorismate synthase, EC 5.4.4.2
   Chorismate ⇌ Isochorismate  (cytosol)
   Genes: k141_39_37 or k141_39_38

105. Isochorismatase, EC 3.3.2.1
   H2O + Isochorismate → 2,3-Dihydro-2,3-dihydroxybenzoate + Pyruvate  (cytosol)

106. Lipoate-ATP adenylate transferase, EC 2.7.7.63, 6.3.1.20
   ATP + Lipoate + H+ → Lipoyl-AMP + Diphosphate  (cytosol)
   Genes: k141_9_30

107. Lipoyl-adenylate protein ligase
   Lipoyl-AMP → AMP + Lipoate (protein bound)  (cytosol)
   Genes: k141_9_30

108. 3-methyl-2-oxobutanoate hydroxymethyltransferase, EC 2.1.2.11
   3-Methyl-2-oxobutanoate + H2O + 5,10-Methylenetetrahydrofolate → 2-Dehydropantoate + 5,6,7,8-Tetrahydrofolate  (cytosol)
   Genes: k141_54_297

109. 2-dehydropantoate 2-reductase, EC 1.1.1.169
   2-Dehydropantoate + H+ + NADPH → NADP+ + (R)-Pantoate  (cytosol)
   Genes: k141_21_140

110. NAD diphosphatase, EC 3.6.1.22, 3.6.1.9
   H2O + NAD+ → AMP + 2 H+ + NMN  (cytosol)
   Genes: k141_0_244 or k141_6_32

111. Nicotinamide-nucleotide adenylyltransferase, EC 2.7.7.1, 2.7.7.18
   ATP + H+ + NMN → NAD+ + Diphosphate  (cytosol)
   Genes: k141_21_11

112. Nicotinamide-nucleotide amidase, EC 3.5.1.42
   H2O + NMN → Ammonium + Nicotinate D-ribonucleotide  (cytosol)
   Genes: k141_61_84

113. NAD kinase, EC 2.7.1.23
   ATP + NAD+ → ADP + H+ + NADP+  (cytosol)
   Genes: k141_51_230

114. NAD nucleosidase, EC 3.2.2.5, 3.2.2.6, 3.5.1.-
   H2O + NAD+ → ADPribose + H+ + Nicotinamide  (cytosol)

115. Nicotinamidase, EC 3.5.1.19
   H2O + Nicotinamide → Nicotinate + Ammonium  (cytosol)
   Genes: k141_65_42

116. Nicotinic acid mononucleotide pyrophosphorylase, EC 6.3.4.21
   ATP + H2O + Nicotinate + 5-Phospho-alpha-D-ribose 1-diphosphate → ADP + Nicotinate D-ribonucleotide + Phosphate + Diphosphate  (cytosol)
   Genes: k141_68_10

117. NAD synthase (nh3), EC 6.3.1.5, 6.3.5.1
   ATP + Deamino-NAD+ + Ammonium → AMP + H+ + NAD+ + Diphosphate  (cytosol)
   Genes: k141_19_33

118. Pyridoxamine kinase, EC 2.7.1.35
   ATP + Pyridoxamine → ADP + H+ + Pyridoxamine 5'-phosphate  (cytosol)
   Genes: k141_12_83

119. Thiamine kinase, EC 2.7.1.89
   ATP + Thiamin → ADP + H+ + Thiamin monophosphate  (cytosol)

120. Tyrosine lyase, EC 4.1.99.19
   S-Adenosyl-L-methionine + NADPH + L-Tyrosine → P-Cresol + 5'-Deoxyadenosine + Dehydroglycine + H+ + L-Methionine + NADP+  (cytosol)
   Genes: k141_54_262

121. Uroporphyrinogen-III synthase, EC 4.2.1.75
   Hydroxymethylbilane → H2O + Uroporphyrinogen III  (cytosol)

122. Uroporphyrinogen methyltransferase, EC 2.1.1.107
   2 S-Adenosyl-L-methionine + Uroporphyrinogen III → 2 S-Adenosyl-L-homocysteine + Dihydrosirohydrochlorin + H+  (cytosol)
   Genes: k141_65_64

123. Sirohydrochlorin dehydrogenase (NAD), EC 1.3.1.76
   Dihydrosirohydrochlorin + NAD+ → H+ + NADH + Sirohydrochlorin  (cytosol)
   Genes: k141_65_64

124. Sirohydrochlorin ferrochelatase, EC 4.99.1.4
   Fe2+ + Sirohydrochlorin → 3 H+ + Siroheme  (cytosol)
   Genes: k141_65_64

125. Uroporphyrinogen decarboxylase (uroporphyrinogen III), EC 4.1.1.37
   4 H+ + Uroporphyrinogen III → 4 CO2 + Coproporphyrinogen III  (cytosol)

126. Coproporphyrinogen oxidase (O2 required), EC 1.3.3.3
   Coproporphyrinogen III + 2 H+ + O2 → 2 CO2 + 2 H2O + Protoporphyrinogen IX  (cytosol)
   Genes: k141_65_156

127. Protoporphyrinogen oxidase (aerobic), EC 1.3.3.4
   1.5 O2 + Protoporphyrinogen IX → 3 H2O + Protoporphyrin  (cytosol)
   Genes: k141_47_375

128. Ferrochelatase, EC 4.99.1.1
   Fe2+ + Protoporphyrin → 2 H+ + Protoheme  (cytosol)
   Genes: k141_76_344

129. Oxygen Independent coproporphyrinogen-III oxidase, EC 1.3.98.3, 1.3.99.22
   2 S-Adenosyl-L-methionine + Coproporphyrinogen III → 2 CO2 + 2 5'-Deoxyadenosine + 2 L-Methionine + Protoporphyrinogen IX  (cytosol)
   Genes: k141_28_39 or k141_65_156

Subsystem: Cofactor and Prosthetic Group Biosynthesis